One subsystem of AGORA2 Streptococcus agalactiae MRI Z1 022, a genome-scale metabolic model of Streptococcus agalactiae MRI Z1 022, version 2.01: 8 reactions and 6 genes.

reaction | equation | compartment | EC | gene rule | PMID
geranylgeranyltranstransferase | 2-trans,6-trans,10-trans-geranylgeranyl diphosphate(3-) + Isopentenyl diphosphate => all-trans-Pentaprenyl diphosphate + Diphosphate | cytosol | 2.5.1.81 | SAG0140_RS117840 | -
trans-pentaprenyltranstransferase | Isopentenyl diphosphate + all-trans-Pentaprenyl diphosphate => all-trans-Hexaprenyl diphosphate + Diphosphate | cytosol | 2.5.1.90 | SAG0140_RS117840 | -
trans-hexaprenyltranstransferase | all-trans-Hexaprenyl diphosphate + Isopentenyl diphosphate => all-trans-Heptaprenyl diphosphate + Diphosphate | cytosol | 2.5.1.30 | SAG0140_RS117840 and unknown gene | -
all-trans-Heptaprenyltransferase | all-trans-Heptaprenyl diphosphate + Isopentenyl diphosphate => all-trans-Octaprenyl diphosphate + Diphosphate | cytosol | 2.5.1.90 | - | -
dimethylallyl-diphosphate:leachianone-G 2-dimethylallyltransferase | Dimethylallyl diphosphate + Leachianone G <=> Diphosphate + Sophoraflavanone G | cytosol | - | SAG0140_RS121835 | -
2-C-methyl-D-erythritol 4-phosphate cytidylyltransferase | 2-C-methyl-D-erythritol 4-phosphate + CTP + H+ => 4-(cytidine 5-diphospho)-2-C-methyl-D-erythritol + Diphosphate | cytosol | 2.7.7.60 | WP_001865311.1 or SAG0140_RS118995 | -
4-(cytidine 5-diphospho)-2-C-methyl-D-erythritol kinase | 4-(cytidine 5-diphospho)-2-C-methyl-D-erythritol + ATP => 2-phospho-4-(cytidine 5-diphospho)-2-C-methyl-D-erythritol + ADP + H+ | cytosol | 2.7.1.148 | SAG0140_RS114875 | -
S-prenyl-L-cysteine:oxygen oxidoreductase | H2O + O2 + Prenyl-L-cysteine => L-cysteine + Hydrogen peroxide + Prenal | cytosol | - | WP_000438899.1 | -

Subsystem: Terpenoid backbone biosynthesis